One subsystem of HMR_ecModel (SysBioChalmers/EnzymeConstrained_humanModels), a genome-scale metabolic model of an organism or community that the file does not name: 23767 reactions (part 103 of 108).
The model file names no subsystems; reactions are grouped by the subsystem or pathway that their identifiers have in BiGG, VMH, KEGG or MetaCyc, so a group may be only a fragment of its pathway.

reaction | equation | compartment | EC | gene rule | PMID
(reversible) (No2) | 8.02826e-06 prot_P07202 [extracellular] + pmet_HMR_2076_REV [cytosol] -> 4-hydroxyestrone [cytosol] + H2O2 [cytosol] | several | - | - | -
(reversible) (No3) | 1.32749e-08 prot_P30041 [extracellular] + pmet_HMR_2076_REV [cytosol] -> 4-hydroxyestrone [cytosol] + H2O2 [cytosol] | several | - | - | -
(reversible) (No4) | 2.04248e-05 prot_P22079 [extracellular] + pmet_HMR_2076_REV [cytosol] -> 4-hydroxyestrone [cytosol] + H2O2 [cytosol] | several | - | - | -
(reversible) (No5) | 2.04248e-05 prot_P11678 [extracellular] + pmet_HMR_2076_REV [cytosol] -> 4-hydroxyestrone [cytosol] + H2O2 [cytosol] | several | - | - | -
(reversible) (No1) | 8.68056e-07 prot_P05164 [extracellular] + pmet_HMR_2077_REV [lysosome] -> 4-hydroxyestrone [lysosome] + H2O2 [lysosome] | several | - | - | -
(reversible) (No2) | 8.02826e-06 prot_P07202 [extracellular] + pmet_HMR_2077_REV [lysosome] -> 4-hydroxyestrone [lysosome] + H2O2 [lysosome] | several | - | - | -
(reversible) (No3) | 1.32749e-08 prot_P30041 [extracellular] + pmet_HMR_2077_REV [lysosome] -> 4-hydroxyestrone [lysosome] + H2O2 [lysosome] | several | - | - | -
(reversible) (No4) | 2.04248e-05 prot_P22079 [extracellular] + pmet_HMR_2077_REV [lysosome] -> 4-hydroxyestrone [lysosome] + H2O2 [lysosome] | several | - | - | -
(reversible) (No5) | 2.04248e-05 prot_P11678 [extracellular] + pmet_HMR_2077_REV [lysosome] -> 4-hydroxyestrone [lysosome] + H2O2 [lysosome] | several | - | - | -
(reversible) (No1) | 8.68056e-07 prot_P05164 [extracellular] + pmet_HMR_2078_REV [endoplasmic reticulum] -> 4-hydroxyestrone [endoplasmic reticulum] + H2O2 [endoplasmic reticulum] | several | - | - | -
(reversible) (No2) | 8.02826e-06 prot_P07202 [extracellular] + pmet_HMR_2078_REV [endoplasmic reticulum] -> 4-hydroxyestrone [endoplasmic reticulum] + H2O2 [endoplasmic reticulum] | several | - | - | -
(reversible) (No3) | 1.32749e-08 prot_P30041 [extracellular] + pmet_HMR_2078_REV [endoplasmic reticulum] -> 4-hydroxyestrone [endoplasmic reticulum] + H2O2 [endoplasmic reticulum] | several | - | - | -
(reversible) (No4) | 2.04248e-05 prot_P22079 [extracellular] + pmet_HMR_2078_REV [endoplasmic reticulum] -> 4-hydroxyestrone [endoplasmic reticulum] + H2O2 [endoplasmic reticulum] | several | - | - | -
(reversible) (No5) | 2.04248e-05 prot_P11678 [extracellular] + pmet_HMR_2078_REV [endoplasmic reticulum] -> 4-hydroxyestrone [endoplasmic reticulum] + H2O2 [endoplasmic reticulum] | several | - | - | -
(reversible) (No1) | 2.02758e-07 prot_P10620 [extracellular] + pmet_HMR_2083_REV [cytosol] -> 4-hydroxyestrone-2-S-glutathione [cytosol] | several | - | - | -
(reversible) (No2) | 2.02758e-07 prot_Q9H4Y5 [extracellular] + pmet_HMR_2083_REV [cytosol] -> 4-hydroxyestrone-2-S-glutathione [cytosol] | several | - | - | -
(reversible) (No3) | 2.02758e-07 prot_P09211 [extracellular] + pmet_HMR_2083_REV [cytosol] -> 4-hydroxyestrone-2-S-glutathione [cytosol] | several | - | - | -
(reversible) (No4) | 2.02758e-07 prot_Q99735 [extracellular] + pmet_HMR_2083_REV [cytosol] -> 4-hydroxyestrone-2-S-glutathione [cytosol] | several | - | - | -
(reversible) (No5) | 2.02758e-07 prot_P0CG30 [extracellular] + pmet_HMR_2083_REV [cytosol] -> 4-hydroxyestrone-2-S-glutathione [cytosol] | several | - | - | -
(reversible) (No6) | 2.02758e-07 prot_O43708 [extracellular] + pmet_HMR_2083_REV [cytosol] -> 4-hydroxyestrone-2-S-glutathione [cytosol] | several | - | - | -
(reversible) (No7) | 2.02758e-07 prot_P09488 [extracellular] + pmet_HMR_2083_REV [cytosol] -> 4-hydroxyestrone-2-S-glutathione [cytosol] | several | - | - | -
(reversible) (No8) | 2.02758e-07 prot_P46439 [extracellular] + pmet_HMR_2083_REV [cytosol] -> 4-hydroxyestrone-2-S-glutathione [cytosol] | several | - | - | -
(reversible) (No9) | 2.02758e-07 prot_P21266 [extracellular] + pmet_HMR_2083_REV [cytosol] -> 4-hydroxyestrone-2-S-glutathione [cytosol] | several | - | - | -
(reversible) (No10) | 2.02758e-07 prot_O14880 [extracellular] + pmet_HMR_2083_REV [cytosol] -> 4-hydroxyestrone-2-S-glutathione [cytosol] | several | - | - | -
(reversible) (No11) | 2.02758e-07 prot_P78417 [extracellular] + pmet_HMR_2083_REV [cytosol] -> 4-hydroxyestrone-2-S-glutathione [cytosol] | several | - | - | -
(reversible) (No12) | 2.02758e-07 prot_O60760 [extracellular] + pmet_HMR_2083_REV [cytosol] -> 4-hydroxyestrone-2-S-glutathione [cytosol] | several | - | - | -
(reversible) (No13) | 2.02758e-07 prot_Q03013 [extracellular] + pmet_HMR_2083_REV [cytosol] -> 4-hydroxyestrone-2-S-glutathione [cytosol] | several | - | - | -
(reversible) (No14) | 2.02758e-07 prot_O15217 [extracellular] + pmet_HMR_2083_REV [cytosol] -> 4-hydroxyestrone-2-S-glutathione [cytosol] | several | - | - | -
(reversible) (No15) | 2.02758e-07 prot_Q16772 [extracellular] + pmet_HMR_2083_REV [cytosol] -> 4-hydroxyestrone-2-S-glutathione [cytosol] | several | - | - | -
(reversible) (No16) | 2.02758e-07 prot_Q7RTV2 [extracellular] + pmet_HMR_2083_REV [cytosol] -> 4-hydroxyestrone-2-S-glutathione [cytosol] | several | - | - | -
(reversible) (No17) | 2.02758e-07 prot_Q9Y2Q3 [extracellular] + pmet_HMR_2083_REV [cytosol] -> 4-hydroxyestrone-2-S-glutathione [cytosol] | several | - | - | -
(reversible) (No18) | 2.02758e-07 prot_P28161 [extracellular] + pmet_HMR_2083_REV [cytosol] -> 4-hydroxyestrone-2-S-glutathione [cytosol] | several | - | - | -
(reversible) (No19) | 2.02758e-07 prot_P08263 [extracellular] + pmet_HMR_2083_REV [cytosol] -> 4-hydroxyestrone-2-S-glutathione [cytosol] | several | - | - | -
(reversible) (No20) | 2.02758e-07 prot_P09210 [extracellular] + pmet_HMR_2083_REV [cytosol] -> 4-hydroxyestrone-2-S-glutathione [cytosol] | several | - | - | -
(reversible) (No1) | 2.02758e-07 prot_P10620 [extracellular] + pmet_HMR_2084_REV [mitochondria] -> 4-hydroxyestrone-2-S-glutathione [mitochondria] | several | - | - | -
(reversible) (No2) | 2.02758e-07 prot_Q9H4Y5 [extracellular] + pmet_HMR_2084_REV [mitochondria] -> 4-hydroxyestrone-2-S-glutathione [mitochondria] | several | - | - | -
(reversible) (No3) | 2.02758e-07 prot_P09211 [extracellular] + pmet_HMR_2084_REV [mitochondria] -> 4-hydroxyestrone-2-S-glutathione [mitochondria] | several | - | - | -
(reversible) (No4) | 2.02758e-07 prot_Q99735 [extracellular] + pmet_HMR_2084_REV [mitochondria] -> 4-hydroxyestrone-2-S-glutathione [mitochondria] | several | - | - | -
(reversible) (No5) | 2.02758e-07 prot_P0CG30 [extracellular] + pmet_HMR_2084_REV [mitochondria] -> 4-hydroxyestrone-2-S-glutathione [mitochondria] | several | - | - | -
(reversible) (No6) | 2.02758e-07 prot_O43708 [extracellular] + pmet_HMR_2084_REV [mitochondria] -> 4-hydroxyestrone-2-S-glutathione [mitochondria] | several | - | - | -
(reversible) (No7) | 2.02758e-07 prot_P09488 [extracellular] + pmet_HMR_2084_REV [mitochondria] -> 4-hydroxyestrone-2-S-glutathione [mitochondria] | several | - | - | -
(reversible) (No8) | 2.02758e-07 prot_P46439 [extracellular] + pmet_HMR_2084_REV [mitochondria] -> 4-hydroxyestrone-2-S-glutathione [mitochondria] | several | - | - | -
(reversible) (No9) | 2.02758e-07 prot_P21266 [extracellular] + pmet_HMR_2084_REV [mitochondria] -> 4-hydroxyestrone-2-S-glutathione [mitochondria] | several | - | - | -
(reversible) (No10) | 2.02758e-07 prot_O14880 [extracellular] + pmet_HMR_2084_REV [mitochondria] -> 4-hydroxyestrone-2-S-glutathione [mitochondria] | several | - | - | -
(reversible) (No11) | 2.02758e-07 prot_P78417 [extracellular] + pmet_HMR_2084_REV [mitochondria] -> 4-hydroxyestrone-2-S-glutathione [mitochondria] | several | - | - | -
(reversible) (No12) | 2.02758e-07 prot_O60760 [extracellular] + pmet_HMR_2084_REV [mitochondria] -> 4-hydroxyestrone-2-S-glutathione [mitochondria] | several | - | - | -
(reversible) (No13) | 2.02758e-07 prot_Q03013 [extracellular] + pmet_HMR_2084_REV [mitochondria] -> 4-hydroxyestrone-2-S-glutathione [mitochondria] | several | - | - | -
(reversible) (No14) | 2.02758e-07 prot_O15217 [extracellular] + pmet_HMR_2084_REV [mitochondria] -> 4-hydroxyestrone-2-S-glutathione [mitochondria] | several | - | - | -
(reversible) (No15) | 2.02758e-07 prot_Q16772 [extracellular] + pmet_HMR_2084_REV [mitochondria] -> 4-hydroxyestrone-2-S-glutathione [mitochondria] | several | - | - | -
(reversible) (No16) | 2.02758e-07 prot_Q7RTV2 [extracellular] + pmet_HMR_2084_REV [mitochondria] -> 4-hydroxyestrone-2-S-glutathione [mitochondria] | several | - | - | -
(reversible) (No17) | 2.02758e-07 prot_Q9Y2Q3 [extracellular] + pmet_HMR_2084_REV [mitochondria] -> 4-hydroxyestrone-2-S-glutathione [mitochondria] | several | - | - | -
(reversible) (No18) | 2.02758e-07 prot_P28161 [extracellular] + pmet_HMR_2084_REV [mitochondria] -> 4-hydroxyestrone-2-S-glutathione [mitochondria] | several | - | - | -
(reversible) (No19) | 2.02758e-07 prot_P08263 [extracellular] + pmet_HMR_2084_REV [mitochondria] -> 4-hydroxyestrone-2-S-glutathione [mitochondria] | several | - | - | -
(reversible) (No20) | 2.02758e-07 prot_P09210 [extracellular] + pmet_HMR_2084_REV [mitochondria] -> 4-hydroxyestrone-2-S-glutathione [mitochondria] | several | - | - | -
(reversible) (No1) | 2.02758e-07 prot_P10620 [extracellular] + pmet_HMR_2085_REV [endoplasmic reticulum] -> 4-hydroxyestrone-2-S-glutathione [endoplasmic reticulum] | several | - | - | -
(reversible) (No2) | 2.02758e-07 prot_Q9H4Y5 [extracellular] + pmet_HMR_2085_REV [endoplasmic reticulum] -> 4-hydroxyestrone-2-S-glutathione [endoplasmic reticulum] | several | - | - | -
(reversible) (No3) | 2.02758e-07 prot_P09211 [extracellular] + pmet_HMR_2085_REV [endoplasmic reticulum] -> 4-hydroxyestrone-2-S-glutathione [endoplasmic reticulum] | several | - | - | -
(reversible) (No4) | 2.02758e-07 prot_Q99735 [extracellular] + pmet_HMR_2085_REV [endoplasmic reticulum] -> 4-hydroxyestrone-2-S-glutathione [endoplasmic reticulum] | several | - | - | -
(reversible) (No5) | 2.02758e-07 prot_P0CG30 [extracellular] + pmet_HMR_2085_REV [endoplasmic reticulum] -> 4-hydroxyestrone-2-S-glutathione [endoplasmic reticulum] | several | - | - | -
(reversible) (No6) | 2.02758e-07 prot_O43708 [extracellular] + pmet_HMR_2085_REV [endoplasmic reticulum] -> 4-hydroxyestrone-2-S-glutathione [endoplasmic reticulum] | several | - | - | -
(reversible) (No7) | 2.02758e-07 prot_P09488 [extracellular] + pmet_HMR_2085_REV [endoplasmic reticulum] -> 4-hydroxyestrone-2-S-glutathione [endoplasmic reticulum] | several | - | - | -
(reversible) (No8) | 2.02758e-07 prot_P46439 [extracellular] + pmet_HMR_2085_REV [endoplasmic reticulum] -> 4-hydroxyestrone-2-S-glutathione [endoplasmic reticulum] | several | - | - | -
(reversible) (No9) | 2.02758e-07 prot_P21266 [extracellular] + pmet_HMR_2085_REV [endoplasmic reticulum] -> 4-hydroxyestrone-2-S-glutathione [endoplasmic reticulum] | several | - | - | -
(reversible) (No10) | 2.02758e-07 prot_O14880 [extracellular] + pmet_HMR_2085_REV [endoplasmic reticulum] -> 4-hydroxyestrone-2-S-glutathione [endoplasmic reticulum] | several | - | - | -
(reversible) (No11) | 2.02758e-07 prot_P78417 [extracellular] + pmet_HMR_2085_REV [endoplasmic reticulum] -> 4-hydroxyestrone-2-S-glutathione [endoplasmic reticulum] | several | - | - | -
(reversible) (No12) | 2.02758e-07 prot_O60760 [extracellular] + pmet_HMR_2085_REV [endoplasmic reticulum] -> 4-hydroxyestrone-2-S-glutathione [endoplasmic reticulum] | several | - | - | -
(reversible) (No13) | 2.02758e-07 prot_Q03013 [extracellular] + pmet_HMR_2085_REV [endoplasmic reticulum] -> 4-hydroxyestrone-2-S-glutathione [endoplasmic reticulum] | several | - | - | -
(reversible) (No14) | 2.02758e-07 prot_O15217 [extracellular] + pmet_HMR_2085_REV [endoplasmic reticulum] -> 4-hydroxyestrone-2-S-glutathione [endoplasmic reticulum] | several | - | - | -
(reversible) (No15) | 2.02758e-07 prot_Q16772 [extracellular] + pmet_HMR_2085_REV [endoplasmic reticulum] -> 4-hydroxyestrone-2-S-glutathione [endoplasmic reticulum] | several | - | - | -
(reversible) (No16) | 2.02758e-07 prot_Q7RTV2 [extracellular] + pmet_HMR_2085_REV [endoplasmic reticulum] -> 4-hydroxyestrone-2-S-glutathione [endoplasmic reticulum] | several | - | - | -
(reversible) (No17) | 2.02758e-07 prot_Q9Y2Q3 [extracellular] + pmet_HMR_2085_REV [endoplasmic reticulum] -> 4-hydroxyestrone-2-S-glutathione [endoplasmic reticulum] | several | - | - | -
(reversible) (No18) | 2.02758e-07 prot_P28161 [extracellular] + pmet_HMR_2085_REV [endoplasmic reticulum] -> 4-hydroxyestrone-2-S-glutathione [endoplasmic reticulum] | several | - | - | -
(reversible) (No19) | 2.02758e-07 prot_P08263 [extracellular] + pmet_HMR_2085_REV [endoplasmic reticulum] -> 4-hydroxyestrone-2-S-glutathione [endoplasmic reticulum] | several | - | - | -
(reversible) (No20) | 2.02758e-07 prot_P09210 [extracellular] + pmet_HMR_2085_REV [endoplasmic reticulum] -> 4-hydroxyestrone-2-S-glutathione [endoplasmic reticulum] | several | - | - | -
(reversible) (No1) | 2.02758e-07 prot_P10620 [extracellular] + pmet_HMR_2086_REV [peroxisome] -> 4-hydroxyestrone-2-S-glutathione [peroxisome] | several | - | - | -
(reversible) (No2) | 2.02758e-07 prot_Q9H4Y5 [extracellular] + pmet_HMR_2086_REV [peroxisome] -> 4-hydroxyestrone-2-S-glutathione [peroxisome] | several | - | - | -
(reversible) (No3) | 2.02758e-07 prot_P09211 [extracellular] + pmet_HMR_2086_REV [peroxisome] -> 4-hydroxyestrone-2-S-glutathione [peroxisome] | several | - | - | -
(reversible) (No4) | 2.02758e-07 prot_Q99735 [extracellular] + pmet_HMR_2086_REV [peroxisome] -> 4-hydroxyestrone-2-S-glutathione [peroxisome] | several | - | - | -
(reversible) (No5) | 2.02758e-07 prot_P0CG30 [extracellular] + pmet_HMR_2086_REV [peroxisome] -> 4-hydroxyestrone-2-S-glutathione [peroxisome] | several | - | - | -
(reversible) (No6) | 2.02758e-07 prot_O43708 [extracellular] + pmet_HMR_2086_REV [peroxisome] -> 4-hydroxyestrone-2-S-glutathione [peroxisome] | several | - | - | -
(reversible) (No7) | 2.02758e-07 prot_P09488 [extracellular] + pmet_HMR_2086_REV [peroxisome] -> 4-hydroxyestrone-2-S-glutathione [peroxisome] | several | - | - | -
(reversible) (No8) | 2.02758e-07 prot_P46439 [extracellular] + pmet_HMR_2086_REV [peroxisome] -> 4-hydroxyestrone-2-S-glutathione [peroxisome] | several | - | - | -
(reversible) (No9) | 2.02758e-07 prot_P21266 [extracellular] + pmet_HMR_2086_REV [peroxisome] -> 4-hydroxyestrone-2-S-glutathione [peroxisome] | several | - | - | -
(reversible) (No10) | 2.02758e-07 prot_O14880 [extracellular] + pmet_HMR_2086_REV [peroxisome] -> 4-hydroxyestrone-2-S-glutathione [peroxisome] | several | - | - | -
(reversible) (No11) | 2.02758e-07 prot_P78417 [extracellular] + pmet_HMR_2086_REV [peroxisome] -> 4-hydroxyestrone-2-S-glutathione [peroxisome] | several | - | - | -
(reversible) (No12) | 2.02758e-07 prot_O60760 [extracellular] + pmet_HMR_2086_REV [peroxisome] -> 4-hydroxyestrone-2-S-glutathione [peroxisome] | several | - | - | -
(reversible) (No13) | 2.02758e-07 prot_Q03013 [extracellular] + pmet_HMR_2086_REV [peroxisome] -> 4-hydroxyestrone-2-S-glutathione [peroxisome] | several | - | - | -
(reversible) (No14) | 2.02758e-07 prot_O15217 [extracellular] + pmet_HMR_2086_REV [peroxisome] -> 4-hydroxyestrone-2-S-glutathione [peroxisome] | several | - | - | -
(reversible) (No15) | 2.02758e-07 prot_Q16772 [extracellular] + pmet_HMR_2086_REV [peroxisome] -> 4-hydroxyestrone-2-S-glutathione [peroxisome] | several | - | - | -
(reversible) (No16) | 2.02758e-07 prot_Q7RTV2 [extracellular] + pmet_HMR_2086_REV [peroxisome] -> 4-hydroxyestrone-2-S-glutathione [peroxisome] | several | - | - | -
(reversible) (No17) | 2.02758e-07 prot_Q9Y2Q3 [extracellular] + pmet_HMR_2086_REV [peroxisome] -> 4-hydroxyestrone-2-S-glutathione [peroxisome] | several | - | - | -
(reversible) (No18) | 2.02758e-07 prot_P28161 [extracellular] + pmet_HMR_2086_REV [peroxisome] -> 4-hydroxyestrone-2-S-glutathione [peroxisome] | several | - | - | -
(reversible) (No19) | 2.02758e-07 prot_P08263 [extracellular] + pmet_HMR_2086_REV [peroxisome] -> 4-hydroxyestrone-2-S-glutathione [peroxisome] | several | - | - | -
(reversible) (No20) | 2.02758e-07 prot_P09210 [extracellular] + pmet_HMR_2086_REV [peroxisome] -> 4-hydroxyestrone-2-S-glutathione [peroxisome] | several | - | - | -
(reversible) (No1) | 8.68056e-07 prot_P05164 [extracellular] + pmet_HMR_2088_REV [cytosol] -> 17beta-estradiol-3,4-semiquinone [cytosol] + 2 H2O [cytosol] | several | - | - | -
(reversible) (No2) | 8.02826e-06 prot_P07202 [extracellular] + pmet_HMR_2088_REV [cytosol] -> 17beta-estradiol-3,4-semiquinone [cytosol] + 2 H2O [cytosol] | several | - | - | -
(reversible) (No3) | 2.90259e-07 prot_P30041 [extracellular] + pmet_HMR_2088_REV [cytosol] -> 17beta-estradiol-3,4-semiquinone [cytosol] + 2 H2O [cytosol] | several | - | - | -
(reversible) (No4) | 0.000925926 prot_P22079 [extracellular] + pmet_HMR_2088_REV [cytosol] -> 17beta-estradiol-3,4-semiquinone [cytosol] + 2 H2O [cytosol] | several | - | - | -
(reversible) (No5) | 0.000925926 prot_P11678 [extracellular] + pmet_HMR_2088_REV [cytosol] -> 17beta-estradiol-3,4-semiquinone [cytosol] + 2 H2O [cytosol] | several | - | - | -
(reversible) (No1) | 8.68056e-07 prot_P05164 [extracellular] + pmet_HMR_2089_REV [lysosome] -> 17beta-estradiol-3,4-semiquinone [lysosome] + 2 H2O [lysosome] | several | - | - | -
(reversible) (No2) | 8.02826e-06 prot_P07202 [extracellular] + pmet_HMR_2089_REV [lysosome] -> 17beta-estradiol-3,4-semiquinone [lysosome] + 2 H2O [lysosome] | several | - | - | -
(reversible) (No3) | 2.90259e-07 prot_P30041 [extracellular] + pmet_HMR_2089_REV [lysosome] -> 17beta-estradiol-3,4-semiquinone [lysosome] + 2 H2O [lysosome] | several | - | - | -
(reversible) (No4) | 0.000925926 prot_P22079 [extracellular] + pmet_HMR_2089_REV [lysosome] -> 17beta-estradiol-3,4-semiquinone [lysosome] + 2 H2O [lysosome] | several | - | - | -
(reversible) (No5) | 0.000925926 prot_P11678 [extracellular] + pmet_HMR_2089_REV [lysosome] -> 17beta-estradiol-3,4-semiquinone [lysosome] + 2 H2O [lysosome] | several | - | - | -
(reversible) (No1) | 2.89352e-08 prot_P10620 [extracellular] + pmet_HMR_2095_REV [cytosol] -> 17beta-estradiol-3,4-quinone [cytosol] + GSH [cytosol] | several | - | - | -
(reversible) (No2) | 2.89352e-08 prot_Q9H4Y5 [extracellular] + pmet_HMR_2095_REV [cytosol] -> 17beta-estradiol-3,4-quinone [cytosol] + GSH [cytosol] | several | - | - | -
(reversible) (No3) | 2.89352e-08 prot_P09211 [extracellular] + pmet_HMR_2095_REV [cytosol] -> 17beta-estradiol-3,4-quinone [cytosol] + GSH [cytosol] | several | - | - | -
(reversible) (No4) | 2.89352e-08 prot_Q99735 [extracellular] + pmet_HMR_2095_REV [cytosol] -> 17beta-estradiol-3,4-quinone [cytosol] + GSH [cytosol] | several | - | - | -
(reversible) (No5) | 2.89352e-08 prot_P0CG30 [extracellular] + pmet_HMR_2095_REV [cytosol] -> 17beta-estradiol-3,4-quinone [cytosol] + GSH [cytosol] | several | - | - | -
(reversible) (No6) | 2.89352e-08 prot_O43708 [extracellular] + pmet_HMR_2095_REV [cytosol] -> 17beta-estradiol-3,4-quinone [cytosol] + GSH [cytosol] | several | - | - | -
(reversible) (No7) | 2.89352e-08 prot_P09488 [extracellular] + pmet_HMR_2095_REV [cytosol] -> 17beta-estradiol-3,4-quinone [cytosol] + GSH [cytosol] | several | - | - | -
(reversible) (No8) | 2.89352e-08 prot_P46439 [extracellular] + pmet_HMR_2095_REV [cytosol] -> 17beta-estradiol-3,4-quinone [cytosol] + GSH [cytosol] | several | - | - | -
(reversible) (No9) | 2.89352e-08 prot_P21266 [extracellular] + pmet_HMR_2095_REV [cytosol] -> 17beta-estradiol-3,4-quinone [cytosol] + GSH [cytosol] | several | - | - | -
(reversible) (No10) | 2.89352e-08 prot_O14880 [extracellular] + pmet_HMR_2095_REV [cytosol] -> 17beta-estradiol-3,4-quinone [cytosol] + GSH [cytosol] | several | - | - | -
(reversible) (No11) | 2.89352e-08 prot_P78417 [extracellular] + pmet_HMR_2095_REV [cytosol] -> 17beta-estradiol-3,4-quinone [cytosol] + GSH [cytosol] | several | - | - | -
(reversible) (No12) | 2.89352e-08 prot_O60760 [extracellular] + pmet_HMR_2095_REV [cytosol] -> 17beta-estradiol-3,4-quinone [cytosol] + GSH [cytosol] | several | - | - | -
(reversible) (No13) | 2.89352e-08 prot_Q03013 [extracellular] + pmet_HMR_2095_REV [cytosol] -> 17beta-estradiol-3,4-quinone [cytosol] + GSH [cytosol] | several | - | - | -
(reversible) (No14) | 2.89352e-08 prot_O15217 [extracellular] + pmet_HMR_2095_REV [cytosol] -> 17beta-estradiol-3,4-quinone [cytosol] + GSH [cytosol] | several | - | - | -
(reversible) (No15) | 2.89352e-08 prot_Q16772 [extracellular] + pmet_HMR_2095_REV [cytosol] -> 17beta-estradiol-3,4-quinone [cytosol] + GSH [cytosol] | several | - | - | -
(reversible) (No16) | 2.89352e-08 prot_Q7RTV2 [extracellular] + pmet_HMR_2095_REV [cytosol] -> 17beta-estradiol-3,4-quinone [cytosol] + GSH [cytosol] | several | - | - | -
(reversible) (No17) | 2.89352e-08 prot_Q9Y2Q3 [extracellular] + pmet_HMR_2095_REV [cytosol] -> 17beta-estradiol-3,4-quinone [cytosol] + GSH [cytosol] | several | - | - | -
(reversible) (No18) | 2.89352e-08 prot_P28161 [extracellular] + pmet_HMR_2095_REV [cytosol] -> 17beta-estradiol-3,4-quinone [cytosol] + GSH [cytosol] | several | - | - | -
(reversible) (No19) | 2.89352e-08 prot_P08263 [extracellular] + pmet_HMR_2095_REV [cytosol] -> 17beta-estradiol-3,4-quinone [cytosol] + GSH [cytosol] | several | - | - | -
(reversible) (No20) | 2.89352e-08 prot_P09210 [extracellular] + pmet_HMR_2095_REV [cytosol] -> 17beta-estradiol-3,4-quinone [cytosol] + GSH [cytosol] | several | - | - | -
(reversible) (No1) | 2.89352e-08 prot_P10620 [extracellular] + pmet_HMR_2096_REV [mitochondria] -> 17beta-estradiol-3,4-quinone [mitochondria] + GSH [mitochondria] | several | - | - | -
(reversible) (No2) | 2.89352e-08 prot_Q9H4Y5 [extracellular] + pmet_HMR_2096_REV [mitochondria] -> 17beta-estradiol-3,4-quinone [mitochondria] + GSH [mitochondria] | several | - | - | -
(reversible) (No3) | 2.89352e-08 prot_P09211 [extracellular] + pmet_HMR_2096_REV [mitochondria] -> 17beta-estradiol-3,4-quinone [mitochondria] + GSH [mitochondria] | several | - | - | -
(reversible) (No4) | 2.89352e-08 prot_Q99735 [extracellular] + pmet_HMR_2096_REV [mitochondria] -> 17beta-estradiol-3,4-quinone [mitochondria] + GSH [mitochondria] | several | - | - | -
(reversible) (No5) | 2.89352e-08 prot_P0CG30 [extracellular] + pmet_HMR_2096_REV [mitochondria] -> 17beta-estradiol-3,4-quinone [mitochondria] + GSH [mitochondria] | several | - | - | -
(reversible) (No6) | 2.89352e-08 prot_O43708 [extracellular] + pmet_HMR_2096_REV [mitochondria] -> 17beta-estradiol-3,4-quinone [mitochondria] + GSH [mitochondria] | several | - | - | -
(reversible) (No7) | 2.89352e-08 prot_P09488 [extracellular] + pmet_HMR_2096_REV [mitochondria] -> 17beta-estradiol-3,4-quinone [mitochondria] + GSH [mitochondria] | several | - | - | -
(reversible) (No8) | 2.89352e-08 prot_P46439 [extracellular] + pmet_HMR_2096_REV [mitochondria] -> 17beta-estradiol-3,4-quinone [mitochondria] + GSH [mitochondria] | several | - | - | -
(reversible) (No9) | 2.89352e-08 prot_P21266 [extracellular] + pmet_HMR_2096_REV [mitochondria] -> 17beta-estradiol-3,4-quinone [mitochondria] + GSH [mitochondria] | several | - | - | -
(reversible) (No10) | 2.89352e-08 prot_O14880 [extracellular] + pmet_HMR_2096_REV [mitochondria] -> 17beta-estradiol-3,4-quinone [mitochondria] + GSH [mitochondria] | several | - | - | -
(reversible) (No11) | 2.89352e-08 prot_P78417 [extracellular] + pmet_HMR_2096_REV [mitochondria] -> 17beta-estradiol-3,4-quinone [mitochondria] + GSH [mitochondria] | several | - | - | -
(reversible) (No12) | 2.89352e-08 prot_O60760 [extracellular] + pmet_HMR_2096_REV [mitochondria] -> 17beta-estradiol-3,4-quinone [mitochondria] + GSH [mitochondria] | several | - | - | -
(reversible) (No13) | 2.89352e-08 prot_Q03013 [extracellular] + pmet_HMR_2096_REV [mitochondria] -> 17beta-estradiol-3,4-quinone [mitochondria] + GSH [mitochondria] | several | - | - | -
(reversible) (No14) | 2.89352e-08 prot_O15217 [extracellular] + pmet_HMR_2096_REV [mitochondria] -> 17beta-estradiol-3,4-quinone [mitochondria] + GSH [mitochondria] | several | - | - | -
(reversible) (No15) | 2.89352e-08 prot_Q16772 [extracellular] + pmet_HMR_2096_REV [mitochondria] -> 17beta-estradiol-3,4-quinone [mitochondria] + GSH [mitochondria] | several | - | - | -
(reversible) (No16) | 2.89352e-08 prot_Q7RTV2 [extracellular] + pmet_HMR_2096_REV [mitochondria] -> 17beta-estradiol-3,4-quinone [mitochondria] + GSH [mitochondria] | several | - | - | -
(reversible) (No17) | 2.89352e-08 prot_Q9Y2Q3 [extracellular] + pmet_HMR_2096_REV [mitochondria] -> 17beta-estradiol-3,4-quinone [mitochondria] + GSH [mitochondria] | several | - | - | -
(reversible) (No18) | 2.89352e-08 prot_P28161 [extracellular] + pmet_HMR_2096_REV [mitochondria] -> 17beta-estradiol-3,4-quinone [mitochondria] + GSH [mitochondria] | several | - | - | -
(reversible) (No19) | 2.89352e-08 prot_P08263 [extracellular] + pmet_HMR_2096_REV [mitochondria] -> 17beta-estradiol-3,4-quinone [mitochondria] + GSH [mitochondria] | several | - | - | -
(reversible) (No20) | 2.89352e-08 prot_P09210 [extracellular] + pmet_HMR_2096_REV [mitochondria] -> 17beta-estradiol-3,4-quinone [mitochondria] + GSH [mitochondria] | several | - | - | -
(reversible) (No1) | 2.89352e-08 prot_P10620 [extracellular] + pmet_HMR_2097_REV [endoplasmic reticulum] -> 17beta-estradiol-3,4-quinone [endoplasmic reticulum] + GSH [endoplasmic reticulum] | several | - | - | -
(reversible) (No2) | 2.89352e-08 prot_Q9H4Y5 [extracellular] + pmet_HMR_2097_REV [endoplasmic reticulum] -> 17beta-estradiol-3,4-quinone [endoplasmic reticulum] + GSH [endoplasmic reticulum] | several | - | - | -
(reversible) (No3) | 2.89352e-08 prot_P09211 [extracellular] + pmet_HMR_2097_REV [endoplasmic reticulum] -> 17beta-estradiol-3,4-quinone [endoplasmic reticulum] + GSH [endoplasmic reticulum] | several | - | - | -
(reversible) (No4) | 2.89352e-08 prot_Q99735 [extracellular] + pmet_HMR_2097_REV [endoplasmic reticulum] -> 17beta-estradiol-3,4-quinone [endoplasmic reticulum] + GSH [endoplasmic reticulum] | several | - | - | -
(reversible) (No5) | 2.89352e-08 prot_P0CG30 [extracellular] + pmet_HMR_2097_REV [endoplasmic reticulum] -> 17beta-estradiol-3,4-quinone [endoplasmic reticulum] + GSH [endoplasmic reticulum] | several | - | - | -
(reversible) (No6) | 2.89352e-08 prot_O43708 [extracellular] + pmet_HMR_2097_REV [endoplasmic reticulum] -> 17beta-estradiol-3,4-quinone [endoplasmic reticulum] + GSH [endoplasmic reticulum] | several | - | - | -
(reversible) (No7) | 2.89352e-08 prot_P09488 [extracellular] + pmet_HMR_2097_REV [endoplasmic reticulum] -> 17beta-estradiol-3,4-quinone [endoplasmic reticulum] + GSH [endoplasmic reticulum] | several | - | - | -
(reversible) (No8) | 2.89352e-08 prot_P46439 [extracellular] + pmet_HMR_2097_REV [endoplasmic reticulum] -> 17beta-estradiol-3,4-quinone [endoplasmic reticulum] + GSH [endoplasmic reticulum] | several | - | - | -
(reversible) (No9) | 2.89352e-08 prot_P21266 [extracellular] + pmet_HMR_2097_REV [endoplasmic reticulum] -> 17beta-estradiol-3,4-quinone [endoplasmic reticulum] + GSH [endoplasmic reticulum] | several | - | - | -
(reversible) (No10) | 2.89352e-08 prot_O14880 [extracellular] + pmet_HMR_2097_REV [endoplasmic reticulum] -> 17beta-estradiol-3,4-quinone [endoplasmic reticulum] + GSH [endoplasmic reticulum] | several | - | - | -
(reversible) (No11) | 2.89352e-08 prot_P78417 [extracellular] + pmet_HMR_2097_REV [endoplasmic reticulum] -> 17beta-estradiol-3,4-quinone [endoplasmic reticulum] + GSH [endoplasmic reticulum] | several | - | - | -
(reversible) (No12) | 2.89352e-08 prot_O60760 [extracellular] + pmet_HMR_2097_REV [endoplasmic reticulum] -> 17beta-estradiol-3,4-quinone [endoplasmic reticulum] + GSH [endoplasmic reticulum] | several | - | - | -
(reversible) (No13) | 2.89352e-08 prot_Q03013 [extracellular] + pmet_HMR_2097_REV [endoplasmic reticulum] -> 17beta-estradiol-3,4-quinone [endoplasmic reticulum] + GSH [endoplasmic reticulum] | several | - | - | -
(reversible) (No14) | 2.89352e-08 prot_O15217 [extracellular] + pmet_HMR_2097_REV [endoplasmic reticulum] -> 17beta-estradiol-3,4-quinone [endoplasmic reticulum] + GSH [endoplasmic reticulum] | several | - | - | -
(reversible) (No15) | 2.89352e-08 prot_Q16772 [extracellular] + pmet_HMR_2097_REV [endoplasmic reticulum] -> 17beta-estradiol-3,4-quinone [endoplasmic reticulum] + GSH [endoplasmic reticulum] | several | - | - | -
(reversible) (No16) | 2.89352e-08 prot_Q7RTV2 [extracellular] + pmet_HMR_2097_REV [endoplasmic reticulum] -> 17beta-estradiol-3,4-quinone [endoplasmic reticulum] + GSH [endoplasmic reticulum] | several | - | - | -
(reversible) (No17) | 2.89352e-08 prot_Q9Y2Q3 [extracellular] + pmet_HMR_2097_REV [endoplasmic reticulum] -> 17beta-estradiol-3,4-quinone [endoplasmic reticulum] + GSH [endoplasmic reticulum] | several | - | - | -
(reversible) (No18) | 2.89352e-08 prot_P28161 [extracellular] + pmet_HMR_2097_REV [endoplasmic reticulum] -> 17beta-estradiol-3,4-quinone [endoplasmic reticulum] + GSH [endoplasmic reticulum] | several | - | - | -
(reversible) (No19) | 2.89352e-08 prot_P08263 [extracellular] + pmet_HMR_2097_REV [endoplasmic reticulum] -> 17beta-estradiol-3,4-quinone [endoplasmic reticulum] + GSH [endoplasmic reticulum] | several | - | - | -
(reversible) (No20) | 2.89352e-08 prot_P09210 [extracellular] + pmet_HMR_2097_REV [endoplasmic reticulum] -> 17beta-estradiol-3,4-quinone [endoplasmic reticulum] + GSH [endoplasmic reticulum] | several | - | - | -
(reversible) (No1) | 2.89352e-08 prot_P10620 [extracellular] + pmet_HMR_2098_REV [peroxisome] -> 17beta-estradiol-3,4-quinone [peroxisome] + GSH [peroxisome] | several | - | - | -
(reversible) (No2) | 2.89352e-08 prot_Q9H4Y5 [extracellular] + pmet_HMR_2098_REV [peroxisome] -> 17beta-estradiol-3,4-quinone [peroxisome] + GSH [peroxisome] | several | - | - | -
(reversible) (No3) | 2.89352e-08 prot_P09211 [extracellular] + pmet_HMR_2098_REV [peroxisome] -> 17beta-estradiol-3,4-quinone [peroxisome] + GSH [peroxisome] | several | - | - | -
(reversible) (No4) | 2.89352e-08 prot_Q99735 [extracellular] + pmet_HMR_2098_REV [peroxisome] -> 17beta-estradiol-3,4-quinone [peroxisome] + GSH [peroxisome] | several | - | - | -
(reversible) (No5) | 2.89352e-08 prot_P0CG30 [extracellular] + pmet_HMR_2098_REV [peroxisome] -> 17beta-estradiol-3,4-quinone [peroxisome] + GSH [peroxisome] | several | - | - | -
(reversible) (No6) | 2.89352e-08 prot_O43708 [extracellular] + pmet_HMR_2098_REV [peroxisome] -> 17beta-estradiol-3,4-quinone [peroxisome] + GSH [peroxisome] | several | - | - | -
(reversible) (No7) | 2.89352e-08 prot_P09488 [extracellular] + pmet_HMR_2098_REV [peroxisome] -> 17beta-estradiol-3,4-quinone [peroxisome] + GSH [peroxisome] | several | - | - | -
(reversible) (No8) | 2.89352e-08 prot_P46439 [extracellular] + pmet_HMR_2098_REV [peroxisome] -> 17beta-estradiol-3,4-quinone [peroxisome] + GSH [peroxisome] | several | - | - | -
(reversible) (No9) | 2.89352e-08 prot_P21266 [extracellular] + pmet_HMR_2098_REV [peroxisome] -> 17beta-estradiol-3,4-quinone [peroxisome] + GSH [peroxisome] | several | - | - | -
(reversible) (No10) | 2.89352e-08 prot_O14880 [extracellular] + pmet_HMR_2098_REV [peroxisome] -> 17beta-estradiol-3,4-quinone [peroxisome] + GSH [peroxisome] | several | - | - | -
(reversible) (No11) | 2.89352e-08 prot_P78417 [extracellular] + pmet_HMR_2098_REV [peroxisome] -> 17beta-estradiol-3,4-quinone [peroxisome] + GSH [peroxisome] | several | - | - | -
(reversible) (No12) | 2.89352e-08 prot_O60760 [extracellular] + pmet_HMR_2098_REV [peroxisome] -> 17beta-estradiol-3,4-quinone [peroxisome] + GSH [peroxisome] | several | - | - | -
(reversible) (No13) | 2.89352e-08 prot_Q03013 [extracellular] + pmet_HMR_2098_REV [peroxisome] -> 17beta-estradiol-3,4-quinone [peroxisome] + GSH [peroxisome] | several | - | - | -
(reversible) (No14) | 2.89352e-08 prot_O15217 [extracellular] + pmet_HMR_2098_REV [peroxisome] -> 17beta-estradiol-3,4-quinone [peroxisome] + GSH [peroxisome] | several | - | - | -
(reversible) (No15) | 2.89352e-08 prot_Q16772 [extracellular] + pmet_HMR_2098_REV [peroxisome] -> 17beta-estradiol-3,4-quinone [peroxisome] + GSH [peroxisome] | several | - | - | -
(reversible) (No16) | 2.89352e-08 prot_Q7RTV2 [extracellular] + pmet_HMR_2098_REV [peroxisome] -> 17beta-estradiol-3,4-quinone [peroxisome] + GSH [peroxisome] | several | - | - | -
(reversible) (No17) | 2.89352e-08 prot_Q9Y2Q3 [extracellular] + pmet_HMR_2098_REV [peroxisome] -> 17beta-estradiol-3,4-quinone [peroxisome] + GSH [peroxisome] | several | - | - | -
(reversible) (No18) | 2.89352e-08 prot_P28161 [extracellular] + pmet_HMR_2098_REV [peroxisome] -> 17beta-estradiol-3,4-quinone [peroxisome] + GSH [peroxisome] | several | - | - | -
(reversible) (No19) | 2.89352e-08 prot_P08263 [extracellular] + pmet_HMR_2098_REV [peroxisome] -> 17beta-estradiol-3,4-quinone [peroxisome] + GSH [peroxisome] | several | - | - | -
(reversible) (No20) | 2.89352e-08 prot_P09210 [extracellular] + pmet_HMR_2098_REV [peroxisome] -> 17beta-estradiol-3,4-quinone [peroxisome] + GSH [peroxisome] | several | - | - | -
(reversible) (No1) | 8.68056e-07 prot_P05164 [extracellular] + pmet_HMR_2099_REV [cytosol] -> 17beta-estradiol-2,3-semiquinone [cytosol] + 2 H+ [cytosol] + H2O [cytosol] | several | - | - | -
(reversible) (No2) | 8.02826e-06 prot_P07202 [extracellular] + pmet_HMR_2099_REV [cytosol] -> 17beta-estradiol-2,3-semiquinone [cytosol] + 2 H+ [cytosol] + H2O [cytosol] | several | - | - | -
(reversible) (No3) | 2.90259e-07 prot_P30041 [extracellular] + pmet_HMR_2099_REV [cytosol] -> 17beta-estradiol-2,3-semiquinone [cytosol] + 2 H+ [cytosol] + H2O [cytosol] | several | - | - | -
(reversible) (No4) | 0.000925926 prot_P22079 [extracellular] + pmet_HMR_2099_REV [cytosol] -> 17beta-estradiol-2,3-semiquinone [cytosol] + 2 H+ [cytosol] + H2O [cytosol] | several | - | - | -
(reversible) (No5) | 0.000925926 prot_P11678 [extracellular] + pmet_HMR_2099_REV [cytosol] -> 17beta-estradiol-2,3-semiquinone [cytosol] + 2 H+ [cytosol] + H2O [cytosol] | several | - | - | -
(reversible) (No1) | 8.68056e-07 prot_P05164 [extracellular] + pmet_HMR_2100_REV [lysosome] -> 17beta-estradiol-2,3-semiquinone [lysosome] + 2 H+ [lysosome] + H2O [lysosome] | several | - | - | -
(reversible) (No2) | 8.02826e-06 prot_P07202 [extracellular] + pmet_HMR_2100_REV [lysosome] -> 17beta-estradiol-2,3-semiquinone [lysosome] + 2 H+ [lysosome] + H2O [lysosome] | several | - | - | -
(reversible) (No3) | 2.90259e-07 prot_P30041 [extracellular] + pmet_HMR_2100_REV [lysosome] -> 17beta-estradiol-2,3-semiquinone [lysosome] + 2 H+ [lysosome] + H2O [lysosome] | several | - | - | -
(reversible) (No4) | 0.000925926 prot_P22079 [extracellular] + pmet_HMR_2100_REV [lysosome] -> 17beta-estradiol-2,3-semiquinone [lysosome] + 2 H+ [lysosome] + H2O [lysosome] | several | - | - | -
(reversible) (No5) | 0.000925926 prot_P11678 [extracellular] + pmet_HMR_2100_REV [lysosome] -> 17beta-estradiol-2,3-semiquinone [lysosome] + 2 H+ [lysosome] + H2O [lysosome] | several | - | - | -
(reversible) (No1) | 2.89352e-08 prot_P10620 [extracellular] + pmet_HMR_2106_REV [cytosol] -> 17beta-estradiol-2,3-quinone [cytosol] + GSH [cytosol] | several | - | - | -
(reversible) (No2) | 2.89352e-08 prot_Q9H4Y5 [extracellular] + pmet_HMR_2106_REV [cytosol] -> 17beta-estradiol-2,3-quinone [cytosol] + GSH [cytosol] | several | - | - | -
(reversible) (No3) | 2.89352e-08 prot_P09211 [extracellular] + pmet_HMR_2106_REV [cytosol] -> 17beta-estradiol-2,3-quinone [cytosol] + GSH [cytosol] | several | - | - | -
(reversible) (No4) | 2.89352e-08 prot_Q99735 [extracellular] + pmet_HMR_2106_REV [cytosol] -> 17beta-estradiol-2,3-quinone [cytosol] + GSH [cytosol] | several | - | - | -
(reversible) (No5) | 2.89352e-08 prot_P0CG30 [extracellular] + pmet_HMR_2106_REV [cytosol] -> 17beta-estradiol-2,3-quinone [cytosol] + GSH [cytosol] | several | - | - | -
(reversible) (No6) | 2.89352e-08 prot_O43708 [extracellular] + pmet_HMR_2106_REV [cytosol] -> 17beta-estradiol-2,3-quinone [cytosol] + GSH [cytosol] | several | - | - | -
(reversible) (No7) | 2.89352e-08 prot_P09488 [extracellular] + pmet_HMR_2106_REV [cytosol] -> 17beta-estradiol-2,3-quinone [cytosol] + GSH [cytosol] | several | - | - | -
(reversible) (No8) | 2.89352e-08 prot_P46439 [extracellular] + pmet_HMR_2106_REV [cytosol] -> 17beta-estradiol-2,3-quinone [cytosol] + GSH [cytosol] | several | - | - | -
(reversible) (No9) | 2.89352e-08 prot_P21266 [extracellular] + pmet_HMR_2106_REV [cytosol] -> 17beta-estradiol-2,3-quinone [cytosol] + GSH [cytosol] | several | - | - | -
(reversible) (No10) | 2.89352e-08 prot_O14880 [extracellular] + pmet_HMR_2106_REV [cytosol] -> 17beta-estradiol-2,3-quinone [cytosol] + GSH [cytosol] | several | - | - | -
(reversible) (No11) | 2.89352e-08 prot_P78417 [extracellular] + pmet_HMR_2106_REV [cytosol] -> 17beta-estradiol-2,3-quinone [cytosol] + GSH [cytosol] | several | - | - | -
(reversible) (No12) | 2.89352e-08 prot_O60760 [extracellular] + pmet_HMR_2106_REV [cytosol] -> 17beta-estradiol-2,3-quinone [cytosol] + GSH [cytosol] | several | - | - | -
(reversible) (No13) | 2.89352e-08 prot_Q03013 [extracellular] + pmet_HMR_2106_REV [cytosol] -> 17beta-estradiol-2,3-quinone [cytosol] + GSH [cytosol] | several | - | - | -
(reversible) (No14) | 2.89352e-08 prot_O15217 [extracellular] + pmet_HMR_2106_REV [cytosol] -> 17beta-estradiol-2,3-quinone [cytosol] + GSH [cytosol] | several | - | - | -
(reversible) (No15) | 2.89352e-08 prot_Q16772 [extracellular] + pmet_HMR_2106_REV [cytosol] -> 17beta-estradiol-2,3-quinone [cytosol] + GSH [cytosol] | several | - | - | -
(reversible) (No16) | 2.89352e-08 prot_Q7RTV2 [extracellular] + pmet_HMR_2106_REV [cytosol] -> 17beta-estradiol-2,3-quinone [cytosol] + GSH [cytosol] | several | - | - | -
(reversible) (No17) | 2.89352e-08 prot_Q9Y2Q3 [extracellular] + pmet_HMR_2106_REV [cytosol] -> 17beta-estradiol-2,3-quinone [cytosol] + GSH [cytosol] | several | - | - | -

Subsystem: Transport